Pentose and glucuronate interconversions - Bartonella quintana Toulouse
KEGG pathway bqu00040
Organism: Bartonella quintana Toulouse (Prokaryotes > Bacteria > Alphaproteobacteria > Bartonella)
Genes are placed on KEGG's reference pathway by orthology. The organism may not use every step.
Class: Metabolism > Carbohydrate metabolism

## Reactions
- D-Glucose 1-phosphate => UDP-glucose. UTP + D-Glucose 1-phosphate <=> Diphosphate + UDP-glucose (R00289, EC 2.7.7.9). Catalysed by UTP--glucose-1-phosphate uridylyltransferase: galU (BQ01640).
- D-Ribulose 5-phosphate <=> D-Xylulose 5-phosphate (R01529, EC 5.1.3.1). Catalysed by ribulose-phosphate 3-epimerase: rpe (BQ07440).
